A KEGG organism pathway
Organism: Capnocytophaga sp. oral taxon 902 (Prokaryotes > Bacteria > Bacteroidota > Capnocytophaga)
Genes are placed on KEGG's reference pathway by orthology. The organism may not use every step.

Reaction sequence 1
(1) D-Glucose 1-phosphate => dTDP-glucose. dTTP + D-Glucose 1-phosphate <=> Diphosphate + dTDP-glucose (R02328, EC 2.7.7.24). Catalysed by glucose-1-phosphate thymidylyltransferase: rfbA (HW278_00845).
(2) dTDP-glucose => dTDP-4-oxo-6-deoxy-D-glucose. dTDP-glucose <=> dTDP-4-oxo-6-deoxy-D-glucose + H2O (R06513, EC 4.2.1.46). Catalysed by dTDP-glucose 4,6-dehydratase: rfbB (HW278_02355).
(3) dTDP-4-oxo-6-deoxy-D-glucose <=> dTDP-4-dehydro-beta-L-rhamnose (R06514, EC 5.1.3.13). Catalysed by dTDP-4-dehydrorhamnose 3,5-epimerase: rfbC (HW278_07975).
(4) dTDP-4-dehydro-beta-L-rhamnose => dTDP-L-rhamnose. dTDP-L-rhamnose + NADP+ <=> dTDP-4-dehydro-beta-L-rhamnose + NADPH + H+ (R02777, EC 1.1.1.133). Catalysed by dTDP-4-dehydrorhamnose reductase: rfbD (HW278_07775).

Name of this pathway: Polyketide sugar unit biosynthesis - Capnocytophaga sp. oral taxon 902
KEGG pathway capo00523
Class: Metabolism > Metabolism of terpenoids and polyketides

Modules complete in this genome
- dTDP-L-Rha biosynthesis, Glc-1P => dTDP-L-Rha (M00793)
